AGORA2 Enterococcus faecalis ERV65: genome-scale metabolic model of Enterococcus faecalis ERV65 (version 2.01)
AGORA2 reconstructs the metabolism of human-associated microbes: drafts from KBase/ModelSEED refined with the DEMETER pipeline (Heinken et al. 2023, PMID 36658342).

The model has 1563 reactions, 1476 metabolites and 1133 genes. Metabolites by compartment: cytosol 1301, extracellular space 175.

Subsystems (reactions, genes):
- Exchange/demand reaction: 189, 139
- Transport, extracellular: 178, 194
- Glycerophospholipid metabolism: 176, 61
- Fatty acid synthesis: 117, 7
- Nucleotide interconversion: 76, 57
- Cell wall biosynthesis: 67, 50
- Glycolysis/gluconeogenesis: 35, 64
- Xenobiotics metabolism: 32, 29
- Folate metabolism: 27, 30
- Pyruvate metabolism: 26, 47
- Pentose phosphate pathway: 26, 33
- Ubiquinone and other terpenoid-quinone biosynthesis: 25, 13
- Arginine and proline metabolism: 23, 39
- Purine catabolism: 22, 30
- Pyrimidine synthesis: 22, 19
- Pyrimidine catabolism: 20, 24
- Methionine and cysteine metabolism: 19, 30
- Fructose and mannose metabolism: 18, 29
- Peptide metabolism: 18, 2
- Flavonoid, isoflavonoid, and polyphenol metabolism: 18, 17
- Valine, leucine, and isoleucine metabolism: 17, 11
- Reactions with no subsystem: 16, 19
- Aminosugar metabolism: 15, 24
- Pentose and glucuronate interconversions: 14, 22
- NAD metabolism: 14, 17
- Miscellaneous: 13, 19
- Glycine, serine, alanine, and threonine metabolism: 13, 18
- Starch and sucrose metabolism: 13, 19
- Phenylalanine metabolism: 13, 16
- CoA synthesis: 12, 15
- Vitamin B12 metabolism: 12, 2
- Purine synthesis: 11, 13
- Terpenoid backbone biosynthesis: 11, 13
- Galactose metabolism: 10, 18
- Thiamine metabolism: 10, 20
- Lysine metabolism: 9, 14
- Propanoate metabolism: 9, 15
- Alanine and aspartate metabolism: 8, 9
- Glutamate metabolism: 8, 11
- Tyrosine metabolism: 7, 14
- Heme synthesis: 7, 1
- Vitamin B2 metabolism: 7, 13
- Squalene and cholesterol synthesis: 7, 14
- Glyoxylate and dicarboxylate metabolism: 6, 6
- Tryptophan metabolism: 6, 5
- Vitamin B6 metabolism: 6, 8
- Beta-alanine metabolism: 6, 10
- Sulfur metabolism: 6, 15
- Sphingolipid metabolism: 6, 10
- Drug metabolism: 6, 7
- Glutathione metabolism: 6, 8
- Plant polysaccharide degradation: 5, 3
- Fatty acid oxidation: 5, 10
- N-glycan degradation: 5, 8
- Citric acid cycle: 5, 7
- Nucleotide sugar metabolism: 5, 12
- Cholesterol metabolism: 5, 6
- Urea cycle: 5, 5
- O-glycan degradation: 5, 6
- Inositol phosphate metabolism: 5, 5
- Selenoamino acid metabolism: 5, 7
- Nucleotide salvage pathway: 4, 8
- Histidine metabolism: 4, 5
- Vitamin A metabolism: 4, 8
- Benzoate degradation: 3, 2
- Zeatin biosynthesis: 3, 3
- Butanoate metabolism: 3, 4
- Biotin metabolism: 3, 7
- ROS detoxification: 3, 6
- Others: 3, 6
- Cyanoamino acid metabolism: 2, 3
- Tropane, piperidine and pyridine alkaloid biosynthesis: 2, 1
- Ascorbate and aldarate metabolism: 2, 5
- Atrazine degradation: 2, 4
- C5-branched dibasic acid metabolism: 2, 3
- Vitamin C metabolism: 2, 1
- Bile acid metabolism: 2, 8
- Geraniol degradation: 2, 4
- tRNA Charging: 2, 1
- Lipopolysaccharide biosynthesis: 2, 3
- Histone phosphorylation: 2, 4
- Limonene and pinene degradation: 2, 2
- Unassigned: 2, 9
- Taurine and hypotaurine metabolism: 2, 2
- Carbon fixation pathways in prokaryotes: 1, 1
- Aminobenzoate degradation: 1, 3
- Methane metabolism: 1, 2
- Caffeine metabolism: 1, 1
- Toluene degradation: 1, 1
- Nicotine degradation: 1, 1
- Heparan sulfate degradation: 1, 2
- Tetrahydrobiopterin metabolism: 1, 1
- Xylene degradation: 1, 1
- Glycosphingolipid metabolism: 1, 2
- Biosynthesis of siderophore group nonribosomal peptides: 1, 2
- Primary amine metabolism: 1, 4
- Chloroalkane and chloroalkene degradation: 1, 1
- Oxidative phosphorylation: 1, 2
- Lipoate metabolism: 1, 2
- CoA catabolism: 1, 1
- Bile acid synthesis: 1, 5